Metabolic pathways - Triplophysa dalaica (part 13 of 13)
KEGG pathway tdw01100
Organism: Triplophysa dalaica (Eukaryotes > Animals > Fishes > Cypriniformes)
Projected from a reference pathway through KEGG orthologs, so not all of it need apply to this organism.

Further reactions:
  trans-3-Chloroallyl aldehyde <=> trans-3-Chloro-2-propene-1-ol. trans-3-Chloro-2-propene-1-ol + NAD+ <=> trans-3-Chloroallyl aldehyde + NADH + H+ (R05233, EC 1.1.1.1). Catalysed by S-(hydroxymethyl)glutathione dehydrogenase / alcohol dehydrogenase: 130431369, 130437642, adh5.
  cis-3-Chloroacrylic acid <=> cis-3-Chloroallyl aldehyde. cis-3-Chloroallyl aldehyde + H2O <=> cis-3-Chloroacrylic acid + 2 H+ (R05238, EC 1.2.1.3). Catalysed by aldehyde dehydrogenase (NAD+): aldh3a2b, 130419073, aldh16a1, aldh3a2a, aldh3a1.
  cis-3-Chloroallyl aldehyde <=> cis-3-Chloro-2-propene-1-ol. cis-3-Chloro-2-propene-1-ol + NAD+ <=> cis-3-Chloroallyl aldehyde + NADH + H+ (R05234, EC 1.1.1.1). Catalysed by S-(hydroxymethyl)glutathione dehydrogenase / alcohol dehydrogenase: 130431369, 130437642, adh5.
  Chloroacetic acid <=> Chloroacetaldehyde. Chloroacetaldehyde + NAD+ + H2O <=> Chloroacetic acid + NADH + H+ (R05286, EC 1.2.1.3). Catalysed by aldehyde dehydrogenase (NAD+): aldh3a2b, 130419073, aldh16a1, aldh3a2a, aldh3a1.
  Reduced riboflavin <=> Riboflavin. Reduced riboflavin + NADP+ <=> Riboflavin + NADPH + H+ (R05707, EC 1.5.1.30). Catalysed by biliverdin reductase / flavin reductase: blvrb.
  1-Phosphatidyl-1D-myo-inositol 3,5-bisphosphate <=> 1-Phosphatidyl-1D-myo-inositol 3-phosphate. ATP + 1-Phosphatidyl-1D-myo-inositol 3-phosphate <=> ADP + 1-Phosphatidyl-1D-myo-inositol 3,5-bisphosphate (R05802, EC 2.7.1.150). Catalysed by 1-phosphatidylinositol-3-phosphate 5-kinase: pikfyve (130427764).
  Sialyl-Tn antigen <=> Tn antigen. CMP-N-acetylneuraminate + Tn antigen <=> CMP + Sialyl-Tn antigen (R05911, EC 2.4.3.3). Catalysed by alpha-N-acetylgalactosaminide alpha-2,6-sialyltransferase (sialyltransferase 7A): st6galnac1.2, 130439546.
  GT1aalpha <=> GD1a. CMP-N-acetylneuraminate + GD1a <=> CMP + GT1aalpha (R05945). Catalysed by N-acetylgalactosaminide alpha-2,6-sialyltransferase (sialyltransferase 7F): st6galnac6 (130408443).
  GQ1balpha <=> GT1b. CMP-N-acetylneuraminate + GT1b <=> CMP + GQ1balpha (R05951). Catalysed by N-acetylgalactosaminide alpha-2,6-sialyltransferase (sialyltransferase 7F): st6galnac6.
  GD1a <=> GM1b. CMP-N-acetylneuraminate + GM1b <=> CMP + GD1a (R05959, EC 2.4.3.7). Catalysed by N-acetylgalactosaminide alpha-2,6-sialyltransferase (sialyltransferase 7C): st6galnac3; N-acetylgalactosaminide alpha-2,6-sialyltransferase (sialyltransferase 7D): st6galnac4; N-acetylgalactosaminide alpha-2,6-sialyltransferase (sialyltransferase 7E): st6galnac5a (130417576), st6galnac5b (130439809); N-acetylgalactosaminide alpha-2,6-sialyltransferase (sialyltransferase 7F): st6galnac6.
  Forssman antigen <=> Globoside. H2O + Forssman antigen <=> N-Acetyl-D-galactosamine + Globoside (R05966, EC 3.2.1.49). Catalysed by alpha-N-acetylgalactosaminidase: naga (130420602).
  Sialyl-3-paragloboside <=> IV3NeuAc,III3Fuc-nLc4Cer. GDP-L-fucose + Sialyl-3-paragloboside <=> GDP + IV3NeuAc,III3Fuc-nLc4Cer (R06075, EC 2.4.1.-). Catalysed by galactoside alpha-1,3-fucosyltransferase 4: 130428490.
  L-Allothreonine <=> Glycine. L-Allothreonine <=> Glycine + Acetaldehyde (R06171, EC 4.1.2.48). Catalysed by threonine aldolase: tha1.
  20-HETE <=> Arachidonate. Arachidonate + [Reduced NADPH---hemoprotein reductase] + Oxygen <=> 20-HETE + [Oxidized NADPH---hemoprotein reductase] + H2O (R07041, EC 1.14.14.80). Catalysed by long-chain fatty acid omega-monooxygenase: cyp2u1 (130412596).
  11H-14,15-EETA <=> 15(S)-HPETE. 15(S)-HPETE <=> 11H-14,15-EETA (R07043, EC 1.14.14.1). Catalysed by cytochrome P450 family 2 subfamily J: 130434345.
  15(S)-HPETE <=> (15S)-15-Hydroxy-5,8,11-cis-13-trans-eicosatetraenoate. 2 Glutathione + 15(S)-HPETE <=> Glutathione disulfide + (15S)-15-Hydroxy-5,8,11-cis-13-trans-eicosatetraenoate + H2O (R07035, EC 1.11.1.12). Catalysed by phospholipid-hydroperoxide glutathione peroxidase: gpx4b, gpx4a.
  15(S)-HPETE <=> 15H-11,12-EETA (R07042, EC 1.14.14.1). Catalysed by cytochrome P450 family 2 subfamily J: 130434345.
  15H-11,12-EETA <=> 11,12,15-THETA. 15H-11,12-EETA + H2O <=> 11,12,15-THETA (R07044, EC 1.14.14.1). Catalysed by cytochrome P450 family 2 subfamily J: 130434345.
  11H-14,15-EETA <=> 11,14,15-THETA. 11H-14,15-EETA + H2O <=> 11,14,15-THETA (R07045, EC 1.14.14.1). Catalysed by cytochrome P450 family 2 subfamily J: 130434345.
  19(S)-HETE <=> Arachidonate. Arachidonate + [Reduced NADPH---hemoprotein reductase] + Oxygen <=> 19(S)-HETE + [Oxidized NADPH---hemoprotein reductase] + H2O (R07046, EC 1.14.14.1, 1.14.14.80). Catalysed by cytochrome P450 family 2 subfamily J: 130434345; long-chain fatty acid omega-monooxygenase: cyp2u1.
  9(10)-EpOME <=> Linoleate. Linoleate + Oxygen + NADPH + H+ <=> 9(10)-EpOME + NADP+ + H2O (R07055, EC 1.14.14.1). Catalysed by cytochrome P450 family 2 subfamily J: 130434345.
  12(13)-EpOME <=> Linoleate. Linoleate + Oxygen + NADPH + H+ <=> 12(13)-EpOME + NADP+ + H2O (R07056, EC 1.14.14.1). Catalysed by cytochrome P450 family 2 subfamily J: 130434345.
  1-(1-Alkenyl)-sn-glycero-3-phosphoethanolamine <=> O-1-Alk-1-enyl-2-acyl-sn-glycero-3-phosphoethanolamine. O-1-Alk-1-enyl-2-acyl-sn-glycero-3-phosphoethanolamine + H2O <=> 1-(1-Alkenyl)-sn-glycero-3-phosphoethanolamine + Carboxylate (R07379, EC 3.1.1.4). Catalysed by secretory phospholipase A2: 130406871, pla2g3, 130411978, pla2g12a, pla2g10, proca1, pla2g12b; phospholipase B1, membrane-associated: 130433950, plb1; cytosolic phospholipase A2: pla2g4aa, 130418764, 130419168, 130419606, pla2g4ab, 130436426, 130436427, 130436836, 130436837, 130436949; calcium-independent phospholipase A2: pla2g6; HRAS-like suppressor 3: 130418229, rarres3l, 130438191.
  1-(1-Alkenyl)-sn-glycero-3-phosphoethanolamine <=> 1-(1-Alkenyl)-sn-glycerol. 1-(1-Alkenyl)-sn-glycero-3-phosphoethanolamine + H2O <=> 1-(1-Alkenyl)-sn-glycerol + Ethanolamine phosphate (R07380, EC 3.1.4.-). Catalysed by ectonucleotide pyrophosphatase/phosphodiesterase family member 6: 130437853, enpp6 (130438449).
  1-(1-Alkenyl)-sn-glycero-3-phosphoethanolamine <=> 1-(1-Alkenyl)-sn-glycero-3-phosphate. 1-(1-Alkenyl)-sn-glycero-3-phosphoethanolamine + H2O <=> 1-(1-Alkenyl)-sn-glycero-3-phosphate + Ethanolamine (R07388, EC 3.1.4.39). Catalysed by ectonucleotide pyrophosphatase/phosphodiesterase family member 2: enpp2l (130415235), enpp2 (130433415); lysophospholipase D: gdpd3a (130426282), gdpd1 (130428514), gdpd3b (130439541).
  9-cis-Retinal <=> 9-cis-Retinoic acid. 9-cis-Retinal + Oxygen + H2O <=> 9-cis-Retinoic acid + Hydrogen peroxide (R08384, EC 1.2.3.1). Catalysed by aldehyde oxidase: aox6, aox5.
  9-cis-Retinal <=> 9-cis-Retinoic acid. 9-cis-Retinal + NAD+ + H2O <=> 9-cis-Retinoic acid + NADH + H+ (R08385, EC 1.2.1.36). Catalysed by retinal dehydrogenase: aldh1a3, aldh1a2.
  9-cis-Retinol <=> 9-cis-Retinal. 9-cis-Retinol + NADP+ <=> 9-cis-Retinal + NADPH + H+ (R08383, EC 1.1.1.-). Catalysed by dehydrogenase/reductase SDR family member 4: dhrs4; retinol dehydrogenase 12: rdh12l, si:dkey-73n8.3, zgc:112332, crdh, si:dkey-94e7.2, si:ch211-107o10.3, rdh12, crdhl.
  N-Acetyl-D-galactosamine <=> N-Acetyl-alpha-D-galactosamine 1-phosphate. N-Acetyl-D-galactosamine + ATP <=> N-Acetyl-alpha-D-galactosamine 1-phosphate + ADP (R08967, EC 2.7.1.157). Catalysed by N-acetylgalactosamine kinase: galk2 (130413802).
  Links Long-chain acyl-CoA and CoA. Long-chain acyl-CoA + H2O <=> Long-chain fatty acid + CoA (R09450, EC 3.1.2.2). Catalysed by acyl-coenzyme A thioesterase 1/2/4: acot19, acot20; acyl-coenzyme A thioesterase THEM4: them4 (130433367); acyl-coenzyme A thioesterase 7: acot7.
  Prostaglandin F2alpha <=> Prostaglandin H2. Thioredoxin + Prostaglandin H2 <=> Thioredoxin disulfide + Prostaglandin F2alpha (R09506, EC 1.11.1.20). Catalysed by prostamide/prostaglandin F2alpha synthase: prxl2b (130409893).
  FADH2 <=> FAD. FAD + NADPH + H+ <=> FADH2 + NADP+ (R09520, EC 1.5.1.30). Catalysed by biliverdin reductase / flavin reductase: blvrb.
  Phosphatidylinositol-3,4,5-trisphosphate <=> 1-Phosphatidyl-1D-myo-inositol 3,4-bisphosphate. Phosphatidylinositol-3,4,5-trisphosphate + H2O <=> 1-Phosphatidyl-1D-myo-inositol 3,4-bisphosphate + Orthophosphate (R09827, EC 3.1.3.36, 3.1.3.86). Catalysed by inositol polyphosphate 5-phosphatase INPP5B/F: inpp5b, ocrl; phosphatidylinositol-3,4,5-trisphosphate 5-phosphatase 1: inpp5d (130425079); phosphatidylinositol-3,4,5-trisphosphate 5-phosphatase 2: inppl1a (130428524), inppl1b (130437843); inositol polyphosphate 5-phosphatase INPP5E: inpp5e; synaptojanin: synj1.
  Leukotriene C4 <=> Leukotriene D4. Leukotriene C4 + H2O <=> Leukotriene D4 + L-Glutamate (R09875, EC 3.4.19.14). Catalysed by gamma-glutamyltranspeptidase / glutathione hydrolase / leukotriene-C4 hydrolase: ggt1b, ggt5b, 130437304, 130437316, ggt5a, ggt1a.
  2,3-Epoxymenaquinone <=> Menaquinol. 2,3-Epoxymenaquinone + Gla protein + H2O <=> Menaquinol + Gla protein precursor + CO2 + Oxygen (R09991, EC 4.1.1.90). Catalysed by vitamin K-dependent gamma-carboxylase: ggcx.
  2,3-Epoxymenaquinone <=> Menaquinone. 2,3-Epoxymenaquinone + Dithiothreitol <=> Menaquinone + Oxidized dithiothreitol + H2O (R09992, EC 1.17.4.4). Catalysed by vitamin-K-epoxide reductase (warfarin-sensitive): vkorc1l1.
  Linamarin <=> Acetone cyanohydrin. Linamarin + H2O <=> Acetone cyanohydrin + beta-D-Glucose (R10040, EC 3.2.1.21). Catalysed by beta-glucosidase: gba3.
  N-Acetylaspartylglutamate <=> N-Acetyl-L-aspartate. ATP + N-Acetyl-L-aspartate + L-Glutamate <=> ADP + Orthophosphate + N-Acetylaspartylglutamate (R10678, EC 6.3.2.41). Catalysed by beta-citrylglutamate/N-acetylaspartylglutamate synthase: rimkla.
  Very-long-chain (3R)-3-hydroxyacyl-CoA <=> Very-long-chain 3-oxoacyl-CoA. Very-long-chain (3R)-3-hydroxyacyl-CoA + NADP+ <=> Very-long-chain 3-oxoacyl-CoA + NADPH + H+ (R10826, EC 1.1.1.330). Catalysed by 17beta-estradiol 17-dehydrogenase / very-long-chain 3-oxoacyl-CoA reductase: hsd17b12a, hsd20b2, hsd17b12b.
  Very-long-chain (3R)-3-hydroxyacyl-CoA <=> Very-long-chain trans-2,3-dehydroacyl-CoA. Very-long-chain (3R)-3-hydroxyacyl-CoA <=> Very-long-chain trans-2,3-dehydroacyl-CoA + H2O (R10827, EC 4.2.1.134). Catalysed by very-long-chain (3R)-3-hydroxyacyl-CoA dehydratase: hacd1 (130419559), hacd2 (130428037), hacd3 (130435387).
  1-Phosphatidyl-1D-myo-inositol 3,5-bisphosphate <=> 1-Phosphatidyl-1D-myo-inositol 5-phosphate. 1-Phosphatidyl-1D-myo-inositol 3,5-bisphosphate + H2O <=> 1-Phosphatidyl-1D-myo-inositol 5-phosphate + Orthophosphate (R10928, EC 3.1.3.95). Catalysed by myotubularin: mtm1; myotubularin-related protein 1/2: mtmr1b (130408482), mtmr2 (130419162), mtmr1a (130419386); myotubularin-related protein 3/4: 130418851, mtmr4 (130419397), mtmr3 (130440162); myotubularin-related protein 6/7/8: mtmr6 (130413649), mtmr8 (130419487), mtmr7a (130437827), mtmr7b (130439931).
  1-Phosphatidyl-1D-myo-inositol 5-phosphate <=> 1-Phosphatidyl-D-myo-inositol 4,5-bisphosphate. ATP + 1-Phosphatidyl-1D-myo-inositol 5-phosphate <=> ADP + 1-Phosphatidyl-D-myo-inositol 4,5-bisphosphate (R05803, EC 2.7.1.149). Catalysed by 1-phosphatidylinositol-5-phosphate 4-kinase: pip4k2ca (130409166), pip4k2aa (130413071), pip4k2ab (130418179).
  (S)-2-Aminobutanoate <=> 2-Oxobutanoate. (S)-2-Aminobutanoate + 2-Oxoglutarate <=> 2-Oxobutanoate + L-Glutamate (R10991, EC 2.6.1.42). Catalysed by branched-chain amino acid aminotransferase: bcat1, 130421245, bcat2.
  (S)-2-Aminobutanoate <=> 2-Oxobutanoate. L-Alanine + 2-Oxobutanoate <=> Pyruvate + (S)-2-Aminobutanoate (R10992, EC 2.6.1.44). Catalysed by alanine-glyoxylate transaminase / (R)-3-amino-2-methylpropionate-pyruvate transaminase: agxt2.
  (S)-2-Aminobutanoate <=> gamma-L-Glutamyl-L-2-aminobutyrate. ATP + L-Glutamate + (S)-2-Aminobutanoate <=> ADP + Orthophosphate + gamma-L-Glutamyl-L-2-aminobutyrate (R10993, EC 6.3.2.2). Catalysed by glutamate---cysteine ligase catalytic subunit: gclc; glutamate---cysteine ligase regulatory subunit: gclm.
  gamma-L-Glutamyl-L-2-aminobutyrate <=> Ophthalmate. ATP + gamma-L-Glutamyl-L-2-aminobutyrate + Glycine <=> ADP + Orthophosphate + Ophthalmate (R10994, EC 6.3.2.3). Catalysed by glutathione synthase: 130409441, gss.
  1-Phosphatidyl-1D-myo-inositol 3,5-bisphosphate <=> 1-Phosphatidyl-1D-myo-inositol 3-phosphate. 1-Phosphatidyl-1D-myo-inositol 3,5-bisphosphate + H2O <=> 1-Phosphatidyl-1D-myo-inositol 3-phosphate + Orthophosphate (R12124, EC 3.1.3.-). Catalysed by phosphatidylinositol 3,5-bisphosphate 5-phosphatase: fig4a (130434373).
  Polyprenol <=> Dolichol. Dolichol + NADP+ <=> Polyprenol + NADPH + H+ (R12299, EC 1.3.1.94). Catalysed by 3-oxo-5-alpha-steroid 4-dehydrogenase 3 / polyprenol reductase: srd5a3.
  Dolichol <=> Dolichyl phosphate. CTP + Dolichol <=> CDP + Dolichyl phosphate (R01018, EC 2.7.1.108). Catalysed by dolichol kinase: dolk (130407911).
  Dolichol <=> Dolichal. Dolichol + NADP+ <=> Dolichal + NADPH + H+ (R13403, EC 1.1.1.441). Catalysed by polyprenol dehydrogenase [NAD(P)H]: dhrsx (130410687), 130427296.
  Dolichal <=> ditrans,polycis-Polyprenal. Dolichal + NADP+ <=> ditrans,polycis-Polyprenal + NADPH + H+ (R13444, EC 1.3.1.94). Catalysed by 3-oxo-5-alpha-steroid 4-dehydrogenase 3 / polyprenol reductase: srd5a3.
  C22972 <=> C22966 + Hexadecanoic acid. C22972 + H2O <=> C22966 + Hexadecanoic acid (R12687, EC 3.-.-.-). Catalysed by GPI inositol-deacylase: pgap1.
  C22966 <=> C22967. C22966 + H2O <=> C22967 + Unsaturated fatty acid (R13395, EC 3.1.1.-). Catalysed by post-GPI attachment to proteins factor 3: pgap3.
  Daidzin <=> Daidzein. Daidzin + H2O <=> Daidzein + beta-D-Glucose (R13051, EC 3.2.1.21). Catalysed by beta-glucosidase: gba3.
  (GlcN)1 (Man)3 (EtN)2 (P)2 (protein)1 (Ino-P)1 <=> (GalNAc)1 (GlcN)1 (Man)3 (EtN)2 (P)2 (protein)1 (Ino-P)1. UDP-N-acetyl-D-galactosamine + G13046 <=> UDP + G13350 (R13390). Catalysed by post-GPI attachment to proteins factor 4: pgap4 (130410344).
  (GalNAc)1 (GlcN)1 (Man)3 (EtN)2 (P)2 (protein)1 (Ino-P)1 <=> (Gal)1 (GalNAc)1 (GlcN)1 (Man)3 (EtN)2 (P)2 (protein)1 (Ino-P)1. UDP-D-galactose + G13350 <=> UDP + G13351 (R13391, EC 2.4.1.62). Catalysed by ganglioside galactosyltransferase: b3galt4.
  Polyprenol <=> ditrans,polycis-Polyprenal. Polyprenol + NAD+ <=> ditrans,polycis-Polyprenal + NADH + H+ (R13402, EC 1.1.1.441). Catalysed by polyprenol dehydrogenase [NAD(P)H]: dhrsx, 130427296.
  Acyl-[acyl-carrier protein] + Malonyl-[acyl-carrier protein] <=> 3-Oxoacyl-[acyl-carrier protein] + CO2 + Acyl-carrier protein (R02768, EC 2.3.1.179). Catalysed by 3-oxoacyl-[acyl-carrier-protein] synthase II: oxsm.

Other genes on the map:
  CYTB (36952199): ubiquinol-cytochrome c reductase cytochrome b subunit [K00412]
  cyc1 (130424748): ubiquinol-cytochrome c reductase cytochrome c1 subunit [K00413]
  uqcrc1 (130425097): ubiquinol-cytochrome c reductase core subunit 1 [K00414]
  uqcrc2b (130439350): cytochrome b-c1 complex subunit 2, mitochondrial [K00415]
  uqcrh (130424953): ubiquinol-cytochrome c reductase subunit 6 [K00416]
  uqcrb (130415277): ubiquinol-cytochrome c reductase subunit 7 [K00417]
  uqcrq (130437633): ubiquinol-cytochrome c reductase subunit 8 [K00418]
  uqcr10 (130408048): ubiquinol-cytochrome c reductase subunit 9 [K00419]
  uqcr11 (130417940): ubiquinol-cytochrome c reductase subunit 10 [K00420]
  scdb (130431669): stearoyl-CoA desaturase (Delta-9 desaturase) [K00507; EC 1.14.19.1]
  scd (130439400): stearoyl-CoA desaturase (Delta-9 desaturase) [K00507; EC 1.14.19.1]
  b3gat1b (130412108): galactosylgalactosylxylosylprotein 3-beta-glucuronosyltransferase 1 [K00735; EC 2.4.1.135]
  b3gat1a (130435779): galactosylgalactosylxylosylprotein 3-beta-glucuronosyltransferase 1 [K00735; EC 2.4.1.135]
  st6gal2b (130424685): beta-galactoside alpha-2,6-sialyltransferase (sialyltransferase 2) [K00779; EC 2.4.3.1]
  st6gal2a (130427245): beta-galactoside alpha-2,6-sialyltransferase (sialyltransferase 2) [K00779; EC 2.4.3.1]
  130432786: H+/K+-exchanging ATPase subunit alpha [K01542; EC 7.2.2.19]
  130413759: H+/K+-exchanging ATPase subunit beta [K01543; EC 7.2.2.19]
  glcea (130414305): heparosan-N-sulfate-glucuronate 5-epimerase [K01793; EC 5.1.3.17]
  glceb (130427134): heparosan-N-sulfate-glucuronate 5-epimerase [K01793; EC 5.1.3.17]
  ATP8 (36952193): F-type H+-transporting ATPase subunit 8 [K02125]
  ATP6 (36952168): F-type H+-transporting ATPase subunit a [K02126]
  atp5pb (130440317): F-type H+-transporting ATPase subunit b [K02127]
  atp5mc3b (130424606): F-type H+-transporting ATPase subunit c [K02128]
  atp5mc1 (130426908): F-type H+-transporting ATPase subunit c [K02128]
  atp5mc3a (130427413): F-type H+-transporting ATPase subunit c [K02128]
  atp5mf (130426737): F-type H+-transporting ATPase subunit f [K02130]
  atp5pf (130410608): F-type H+-transporting ATPase subunit 6 [K02131]
  atp5f1a (130407784): F-type H+-transporting ATPase subunit alpha [K02132]
  atp5f1b (130410364): F-type H+-transporting ATPase subunit beta [K02133; EC 7.1.2.2]
  atp5f1d (130429917): F-type H+-transporting ATPase subunit delta [K02134]
  atp5f1e (130424391): F-type H+-transporting ATPase subunit epsilon [K02135]
  atp5f1c (130420867): F-type H+-transporting ATPase subunit gamma [K02136]
  atp5po (130427956): F-type H+-transporting ATPase subunit O [K02137]
  atp5pd (130426168): F-type H+-transporting ATPase subunit d [K02138]
  atp5mg (130419990): F-type H+-transporting ATPase subunit g [K02140]
  atp6v1h (130417305): V-type H+-transporting ATPase subunit H [K02144]
  atp6v1ab (130413264): V-type H+-transporting ATPase subunit A [K02145; EC 7.1.2.2]
  atp6v1aa (130419336): V-type H+-transporting ATPase subunit A [K02145; EC 7.1.2.2]
  atp6v0d1 (130429183): V-type H+-transporting ATPase subunit d [K02146]
  atp6v1b2b (130412259): V-type H+-transporting ATPase subunit B [K02147]
  atp6v1b2a (130436887): V-type H+-transporting ATPase subunit B [K02147]
  atp6v1c1a (130433430): V-type H+-transporting ATPase subunit C [K02148]
  atp6v1c2 (130436908): V-type H+-transporting ATPase subunit C [K02148]
  atp6v1d (130434134): V-type H+-transporting ATPase subunit D [K02149]
  atp6v1e1a (130414248): V-type H+-transporting ATPase subunit E [K02150]
  atp6v1e1b (130420529): V-type H+-transporting ATPase subunit E [K02150]
  atp6v1f (130420961): V-type H+-transporting ATPase subunit F [K02151]
  atp6v1g1 (130419522): V-type H+-transporting ATPase subunit G [K02152]
  130407883: V-type H+-transporting ATPase subunit e [K02153]
  atp6v0e2 (130429601): V-type H+-transporting ATPase subunit e [K02153]
  atp6v0e1 (130437895): V-type H+-transporting ATPase subunit e [K02153]
  atp6v0a2a (130412056): V-type H+-transporting ATPase subunit a [K02154]
  atp6v0a1b (130413151): V-type H+-transporting ATPase subunit a [K02154]
  si:ch73-173p19.2 (130413202): V-type H+-transporting ATPase subunit a [K02154]
  atp6v0a2b (130419378): V-type H+-transporting ATPase subunit a [K02154]
  atp6v0a1a (130426020): V-type H+-transporting ATPase subunit a [K02154]
  tcirg1b (130437808): V-type H+-transporting ATPase subunit a [K02154]
  atp6v0cb (130413061): V-type H+-transporting ATPase 16kDa proteolipid subunit [K02155]
  atp6v0ca (130426093): V-type H+-transporting ATPase 16kDa proteolipid subunit [K02155]
  COX1 (36952190): cytochrome c oxidase subunit 1 [K02256; EC 7.1.1.9]
  cox11 (130439132): cytochrome c oxidase assembly protein subunit 11 [K02258]
  130427727: cytochrome c oxidase assembly protein subunit 17 [K02260]
  COX2 (36952192): cytochrome c oxidase subunit 2 [K02261]
  COX3 (36952169): cytochrome c oxidase subunit 3 [K02262]
  130413681: cytochrome c oxidase subunit 4 isoform 1, mitochondrial [K02263]
  cox4i1 (130435873): cytochrome c oxidase subunit 4 isoform 1, mitochondrial [K02263]
  130432169: cytochrome c oxidase subunit 5B, mitochondrial [K02265]
  130440214: cytochrome c oxidase subunit 5B, mitochondrial isoform X1 [K02265]
  130406903: cytochrome c oxidase subunit 6A, mitochondrial [K02266]
  130433526: cytochrome c oxidase subunit 6B1 [K02267]
  130434549: LOW QUALITY PROTEIN: cytochrome c oxidase subunit 7A2, mitochondrial [K02270]
  130408118: cytochrome c oxidase subunit 7b [K02271]
  130408122: cytochrome c oxidase subunit 8 [K02273]
  130414080: cytochrome c oxidase subunit 8 [K02273]
  si:dkey-85n7.8 (130434281): cytochrome c oxidase subunit 8 [K02273]
  fuom (130431741): L-fucose mutarotase [K02431; EC 5.1.3.29]
  gnpda2 (130438141): glucosamine-6-phosphate deaminase [K02564; EC 3.5.99.6]
  gnpda1 (130438306): glucosamine-6-phosphate deaminase [K02564; EC 3.5.99.6]
  ndst1b (130407765): heparan sulfate N-deacetylase/N-sulfotransferase NDST1 [K02576; EC 3.5.1.-, 2.8.2.8]
  ndst2a (130432076): heparan sulfate N-deacetylase/N-sulfotransferase NDST2 [K02577; EC 3.5.1.-, 2.8.2.8]
  ndst2b (130438957): heparan sulfate N-deacetylase/N-sulfotransferase NDST2 [K02577; EC 3.5.1.-, 2.8.2.8]
  ndst3 (130413036): heparan sulfate N-deacetylase/N-sulfotransferase NDST4 [K02579; EC 3.5.1.-, 2.8.2.8]
  slc33a1 (130436028): MFS transporter, PAT family, solute carrier family 33 (acetyl-CoA transportor), member 1 [K03372; EC 2.3.1.-]
  atp6v0b (130418370): V-type H+-transporting ATPase 21kDa proteolipid subunit [K03661]
  atp6ap1b (130409133): V-type H+-transporting ATPase S1 subunit [K03662]
  atp6ap1a (130409745): V-type H+-transporting ATPase S1 subunit [K03662]
  ndufs4 (130420177): NADH dehydrogenase (ubiquinone) Fe-S protein 4 [K03937]
  ndufs6 (130416003): NADH dehydrogenase (ubiquinone) Fe-S protein 6 [K03939]
  ndufv3 (130427993): NADH dehydrogenase (ubiquinone) flavoprotein 3 [K03944]
  ndufa1 (130438079): NADH dehydrogenase (ubiquinone) 1 alpha subcomplex subunit 1 [K03945]
  ndufa2 (130408477): NADH dehydrogenase (ubiquinone) 1 alpha subcomplex subunit 2 [K03946]
  ndufa3 (130433582): NADH dehydrogenase (ubiquinone) 1 alpha subcomplex subunit 3 [K03947]
  130424247: NADH dehydrogenase (ubiquinone) 1 alpha subcomplex subunit 4 [K03948]
  coxfa4a (130425628): NADH dehydrogenase (ubiquinone) 1 alpha subcomplex subunit 4 [K03948]
  ndufa4l2a (130427906): NADH dehydrogenase (ubiquinone) 1 alpha subcomplex subunit 4 [K03948]
  coxfa4b (130439247): NADH dehydrogenase (ubiquinone) 1 alpha subcomplex subunit 4 [K03948]
  ndufa5 (130420895): NADH dehydrogenase (ubiquinone) 1 alpha subcomplex subunit 5 [K03949]
  130426259: NADH dehydrogenase (ubiquinone) 1 alpha subcomplex subunit 6 [K03950]
  ndufa6 (130426265): NADH dehydrogenase (ubiquinone) 1 alpha subcomplex subunit 6 [K03950]
  ndufa7 (130439996): NADH dehydrogenase (ubiquinone) 1 alpha subcomplex subunit 7 [K03951]
  ndufa8 (130411738): NADH dehydrogenase (ubiquinone) 1 alpha subcomplex subunit 8 [K03952]
  ndufa9a (130414104): NADH dehydrogenase (ubiquinone) 1 alpha subcomplex subunit 9 [K03953]
  ndufa10 (130427592): NADH dehydrogenase (ubiquinone) 1 alpha subcomplex subunit 10 [K03954]
  ndufab1a (130410079): NADH dehydrogenase (ubiquinone) 1 alpha/beta subcomplex 1, acyl-carrier protein [K03955]
  ndufab1b (130426468): NADH dehydrogenase (ubiquinone) 1 alpha/beta subcomplex 1, acyl-carrier protein [K03955]
  ndufa11 (130410374): NADH dehydrogenase (ubiquinone) 1 alpha subcomplex subunit 11 [K03956]
  ndufb2 (130421489): NADH dehydrogenase (ubiquinone) 1 beta subcomplex subunit 2 [K03958]
  ndufb3 (130427213): NADH dehydrogenase (ubiquinone) 1 beta subcomplex subunit 3 [K03959]
  ndufb4 (130413692): NADH dehydrogenase (ubiquinone) 1 beta subcomplex subunit 4 [K03960]
  ndufb5 (130424818): NADH dehydrogenase (ubiquinone) 1 beta subcomplex subunit 5 [K03961]
  ndufb6 (130412479): NADH dehydrogenase (ubiquinone) 1 beta subcomplex subunit 6 [K03962]
  ndufb7 (130413540): NADH dehydrogenase (ubiquinone) 1 beta subcomplex subunit 7 [K03963]
  ndufb8 (130438756): NADH dehydrogenase (ubiquinone) 1 beta subcomplex subunit 8 [K03964]
  ndufb9 (130433061): NADH dehydrogenase (ubiquinone) 1 beta subcomplex subunit 9 [K03965]
  ndufb10 (130426767): NADH dehydrogenase (ubiquinone) 1 beta subcomplex subunit 10 [K03966]
  ndufc1 (130437703): NADH dehydrogenase (ubiquinone) 1 subunit C1 [K03967]
  ndufc2 (130428732): NADH dehydrogenase (ubiquinone) 1 subunit C2 [K03968]
  gpaa1 (130418216): GPI-anchor transamidase subunit GAA1 [K05289]
  pigk (130417575): GPI-anchor transamidase subunit K [K05290]
  pigs (130407645): GPI-anchor transamidase subunit S [K05291]
  pigt (130409541): GPI-anchor transamidase subunit T [K05292]
  pigu (130425042): GPI-anchor transamidase subunit U [K05293]
  130424715: cytochrome c [K08738]
  b4galnt3b (130435480): beta-1,4-N-acetylgalactosaminyltransferase 3 [K09656; EC 2.4.1.244]
  b4galnt4a (130414189): beta-1,4-N-acetylgalactosaminyltransferase 4 [K09657; EC 2.4.1.244]
  b4galnt4b (130427751): beta-1,4-N-acetylgalactosaminyltransferase 4 [K09657; EC 2.4.1.244]
  chst10 (130436484): carbohydrate 3-sulfotransferase 10 [K09674; EC 2.8.2.-]
  b3gat2 (130432108): galactosylgalactosylxylosylprotein 3-beta-glucuronosyltransferase 2 [K10157; EC 2.4.1.135]
  ndufb11 (130406971): NADH dehydrogenase (ubiquinone) 1 beta subcomplex subunit 11 [K11351]
  ndufa12 (130421104): NADH dehydrogenase (ubiquinone) 1 alpha subcomplex subunit 12 [K11352]
  ndufa13 (130417555): NADH dehydrogenase (ubiquinone) 1 alpha subcomplex subunit 13 [K11353]
  pdhx (130414510): dihydrolipoamide dehydrogenase-binding protein of pyruvate dehydrogenase complex [K13997]
  si:dkey-96f10.1 (130408771): 6-phosphofructo-2-kinase / fructose-2,6-biphosphatase 1 [K19028; EC 2.7.1.105, 3.1.3.46]
  pfkfb1 (130409130): 6-phosphofructo-2-kinase / fructose-2,6-biphosphatase 1 [K19028; EC 2.7.1.105, 3.1.3.46]
  pfkfb2a (130409329): 6-phosphofructo-2-kinase / fructose-2,6-biphosphatase 2 [K19029; EC 2.7.1.105, 3.1.3.46]
  pfkfb2b (130410300): 6-phosphofructo-2-kinase / fructose-2,6-biphosphatase 2 [K19029; EC 2.7.1.105, 3.1.3.46]
  pfkfb4a (130410212): 6-phosphofructo-2-kinase / fructose-2,6-biphosphatase 4 [K19030; EC 2.7.1.105, 3.1.3.46]
  pfkfb4b (130424955): 6-phosphofructo-2-kinase / fructose-2,6-biphosphatase 4 [K19030; EC 2.7.1.105, 3.1.3.46]

Modules complete in this genome:
  Steroid hormone biosynthesis, cholesterol => pregnenolone => progesterone (M00107)
  C21-Steroid hormone biosynthesis, progesterone => cortisol/cortisone (M00109)
  Serine biosynthesis, glycerate-3P => serine (M00020)
  GABA (gamma-Aminobutyrate) shunt (M00027)
  Thyroid hormone biosynthesis, tyrosine => triiodothyronine/thyroxine (M00043)
  C10-C20 isoprenoid biosynthesis, non-plant eukaryotes (M00367)
  Methionine degradation (M00035)
  Ubiquinone biosynthesis, eukaryotes, 4-hydroxybenzoate + polyprenyl-PP => ubiquinone (M00128)
  Pyrimidine degradation, uracil => beta-alanine, thymine => 3-aminoisobutanoate (M00046)
  De novo purine biosynthesis, PRPP + glutamine => IMP (M00048)
  Adenine ribonucleotide biosynthesis, IMP => ADP,ATP (M00049)
  Guanine ribonucleotide biosynthesis, IMP => GDP,GTP (M00050)
  Pyrimidine ribonucleotide biosynthesis, UMP => UDP/UTP,CDP/CTP (M00052)
  Inositol phosphate metabolism, PI=> PIP2 => Ins(1,4,5)P3 => Ins(1,3,4,5)P4 (M00130)
  Inositol phosphate metabolism, Ins(1,3,4,5)P4 => Ins(1,3,4)P3 => myo-inositol (M00131)
  Polyamine biosynthesis, arginine => ornithine => putrescine (M00134)
  Lysine degradation, lysine => saccharopine => acetoacetyl-CoA (M00032)
  Deoxyribonucleotide biosynthesis, ADP/GDP/CDP/UDP => dATP/dGTP/dCTP/dUTP (M00053)
  Methionine salvage pathway (M00034)
  Leucine degradation, leucine => acetoacetate + acetyl-CoA (M00036)
  beta-Oxidation, acyl-CoA synthesis (M00086)
  GABA biosynthesis, eukaryotes, putrescine => GABA (M00135)
  Lactosylceramide biosynthesis (M00066)
  C1-unit interconversion, eukaryotes (M00141)
  NADH:ubiquinone oxidoreductase, mitochondria (M00142)
  N-glycan precursor biosynthesis (M00055)
  Glycosaminoglycan biosynthesis, linkage tetrasaccharide (M00057)
  Glycosaminoglycan biosynthesis, chondroitin sulfate backbone (M00058)
  Glycosaminoglycan biosynthesis, heparan sulfate backbone (M00059)
  Cysteine biosynthesis, homocysteine + serine => cysteine (M00338)
  Melatonin biosynthesis, animals, tryptophan => serotonin => melatonin (M00037)
  Tryptophan metabolism, tryptophan => kynurenine => 2-aminomuconate (M00038)
  Catecholamine biosynthesis, tyrosine => dopamine => noradrenaline => adrenaline (M00042)
  Tyrosine degradation, tyrosine => homogentisate (M00044)
  Histidine degradation, histidine => N-formiminoglutamate => glutamate (M00045)
  Creatine pathway (M00047)
  NADH dehydrogenase (ubiquinone) 1 alpha subcomplex (M00146)
  Succinate dehydrogenase (ubiquinone) (M00148)
  Citrate cycle, first carbon oxidation, oxaloacetate => 2-oxoglutarate (M00010)
  Citrate cycle, second carbon oxidation, 2-oxoglutarate => oxaloacetate (M00011)
  Glycolysis, core module involving three-carbon compounds (M00002)
  Gluconeogenesis, oxaloacetate => fructose-6P (M00003)
  Pentose phosphate pathway (Pentose phosphate cycle) (M00004)
  PRPP biosynthesis, ribose-5P => PRPP (M00005)
  Pentose phosphate pathway, oxidative phase, glucose-6P => ribulose-5P (M00006)
  Glycolysis (Embden-Meyerhof pathway), glucose => pyruvate (M00001)
  Glutathione biosynthesis, glutamate => glutathione (M00118)
  Fatty acid elongation in endoplasmic reticulum (M00415)
  Pentose phosphate pathway, non-oxidative phase, fructose-6P => ribose-5P (M00007)
  Citrate cycle (TCA cycle, Krebs cycle) (M00009)
  Cholecalciferol biosynthesis (M00103)
  Glucuronate pathway (uronate pathway) (M00014)
  Proline biosynthesis, glutamate => proline (M00015)
  Coenzyme A biosynthesis, pantothenate => CoA (M00120)
  C5 isoprenoid biosynthesis, mevalonate pathway (M00095)
  Acylglycerol degradation (M00098)
  Sphingosine biosynthesis (M00099)
  Sphingosine degradation (M00100)
  Cholesterol biosynthesis, FPP => cholesterol (M00101)
  Propanoyl-CoA metabolism, propanoyl-CoA => succinyl-CoA (M00741)
  Purine degradation, xanthine => urea (M00546)
  Cytochrome bc1 complex respiratory unit (M00151)
  UDP-Glc biosynthesis, Glc => UDP-Glc (M00549)
  Betaine biosynthesis, choline => betaine (M00555)
  Glycine cleavage system (M00621)
  Galactose degradation, Leloir pathway, galactose => alpha-D-glucose-1P (M00632)
  UDP-Gal biosynthesis, Gal => UDP-Gal (M00554)
  Sulfoglycolipids biosynthesis, ceramide/1-alkyl-2-acylglycerol => sulfatide/seminolipid (M00067)
  Glycosphingolipid biosynthesis, ganglio series, LacCer => GT3 (M00069)
  Glycosphingolipid biosynthesis, neolacto-series, LacCer => nLc4Cer (M00071)
  N-glycosylation by oligosaccharyltransferase (M00072)
  N-glycan precursor trimming (M00073)
  N-glycan biosynthesis, complex type (M00075)
  Dermatan sulfate degradation (M00076)
  Chondroitin sulfate degradation (M00077)
  V-type ATPase, eukaryotes (M00160)
  Heparan sulfate degradation (M00078)
  Keratan sulfate degradation (M00079)
  Fatty acid biosynthesis, initiation (M00082)
  Fatty acid biosynthesis, elongation (M00083)
  Pyruvate oxidation, pyruvate => acetyl-CoA (M00307)
  Fatty acid elongation in mitochondria (M00085)
  beta-Oxidation (M00087)
  Triacylglycerol biosynthesis (M00089)
  Phosphatidylcholine (PC) biosynthesis, choline => PC (M00090)
  Phosphatidylcholine (PC) biosynthesis, PE => PC (M00091)
  Phosphatidylethanolamine (PE) biosynthesis, ethanolamine => PE (M00092)
  Ceramide biosynthesis (M00094)
  beta-Oxidation, peroxisome, VLCFA (M00861)
  Fatty acid biosynthesis in mitochondria, animals (M00873)
  Tetrahydrobiopterin biosynthesis, GTP => BH4 (M00842)
  Glycogen degradation, glycogen => glucose-6P (M00855)
  Glycogen biosynthesis, glucose-1P => glycogen/starch (M00854)
  Lipoic acid biosynthesis, eukaryotes, octanoyl-ACP => dihydrolipoyl-H (M00882)
  Lipoic acid biosynthesis, animals and bacteria, octanoyl-ACP => dihydrolipoyl-H => dihydrolipoyl-E2 (M00883)
  UDP-GlcNAc biosynthesis, eukaryotes, Fru-6P => UDP-GlcNAc (M00892)
  O-glycan biosynthesis, mannose type (core M3) (M00872)
  Pyrimidine deoxyribonucleotide biosynthesis, UDP => dTTP (M00938)
  Proline degradation, proline => glutamate (M00970)
  Proline metabolism (M00972)
  Guanine ribonucleotide degradation, GMP => Urate (M00959)
  CMP-Neu5Ac/Neu5Gc biosynthesis, animals, UDP-GlcNAc => CMP-Neu5Ac => CMP-Neu5Gc (M00955)
  Betaine metabolism, animals, betaine => glycine (M00974)
  Adenine ribonucleotide degradation, AMP => Urate (M00958)
  GPI-anchor remodeling (M00983)
  UDP-GlcNAc biosynthesis, GlcNAc => UDP-GlcNAc (M01003)
  GDP-Man biosynthesis, Man => GDP-Man (M01015)
  GDP-L-Fuc biosynthesis, L-Fuc => GDP-L-Fuc (M01001)
  GDP-Man biosynthesis, Fru-6P => GDP-Man (M01000)
  C19-Steroid hormone biosynthesis, pregnenolone => testosterone => dihydrotestosterone (M00976)

Related pathways:
  Glycolysis / Gluconeogenesis; Citrate cycle (TCA cycle); Pentose phosphate pathway; Pentose and glucuronate interconversions; Fructose and mannose metabolism; Galactose metabolism; Ascorbate and aldarate metabolism; Fatty acid biosynthesis; Fatty acid elongation; Fatty acid degradation; Steroid biosynthesis; Primary bile acid biosynthesis; Ubiquinone and other terpenoid-quinone biosynthesis; Steroid hormone biosynthesis; Oxidative phosphorylation; Arginine biosynthesis; Purine metabolism; Caffeine metabolism; Pyrimidine metabolism; Alanine, aspartate and glutamate metabolism; Glycine, serine and threonine metabolism; Cysteine and methionine metabolism; Valine, leucine and isoleucine degradation; Valine, leucine and isoleucine biosynthesis; Lysine degradation; Arginine and proline metabolism; Histidine metabolism; Tyrosine metabolism; Phenylalanine metabolism; Tryptophan metabolism; Phenylalanine, tyrosine and tryptophan biosynthesis; beta-Alanine metabolism; Taurine and hypotaurine metabolism; Phosphonate and phosphinate metabolism; Selenocompound metabolism; D-Amino acid metabolism; Glutathione metabolism; Starch and sucrose metabolism; N-Glycan biosynthesis; Other glycan degradation; Mucin type O-glycan biosynthesis; Various types of N-glycan biosynthesis; Other types of O-glycan biosynthesis; Mannose type O-glycan biosynthesis; Amino sugar and nucleotide sugar metabolism; Neomycin, kanamycin and gentamicin biosynthesis; Glycosaminoglycan degradation; Glycosaminoglycan biosynthesis - chondroitin sulfate / dermatan sulfate; Glycosaminoglycan biosynthesis - keratan sulfate; Glycosaminoglycan biosynthesis - heparan sulfate / heparin; Glycerolipid metabolism; Inositol phosphate metabolism; Glycosylphosphatidylinositol (GPI)-anchor biosynthesis; Glycerophospholipid metabolism; Ether lipid metabolism; Arachidonic acid metabolism; Linoleic acid metabolism; alpha-Linolenic acid metabolism; Sphingolipid metabolism; Glycosphingolipid biosynthesis - lacto and neolacto series; Glycosphingolipid biosynthesis - globo and isoglobo series; Glycosphingolipid biosynthesis - ganglio series; Pyruvate metabolism; Glyoxylate and dicarboxylate metabolism; Propanoate metabolism; Butanoate metabolism; One carbon pool by folate; Thiamine metabolism; Riboflavin metabolism; Vitamin B6 metabolism; Nicotinate and nicotinamide metabolism; Pantothenate and CoA biosynthesis; Biotin metabolism; Lipoic acid metabolism; Folate biosynthesis; Retinol metabolism; Porphyrin metabolism; Terpenoid backbone biosynthesis; Nitrogen metabolism; Sulfur metabolism; Metabolism of xenobiotics by cytochrome P450; Drug metabolism - cytochrome P450; Drug metabolism - other enzymes; Biosynthesis of unsaturated fatty acids
